Citric acid cycle in Gordonibacter pamelaeae 7-10-1-bT, DSM 19378
Subsystem of AGORA 1.03 Gordonibacter pamelaeae 7-10-1-bT, DSM 19378, a genome-scale metabolic model of Gordonibacter pamelaeae 7-10-1-bT, DSM 19378. It holds 11 reactions and 16 genes.

- Citrate <-> Isocitrate in the cytosol. Aconitase (EC 4.2.1.3), encoded by 657308.3.peg.2468.
- cis-Aconitate + H2O <-> Isocitrate in the cytosol. aconitase (half-reaction B, Isocitrate hydro-lyase) (EC 4.2.1.3), encoded by 657308.3.peg.2468.
- Isocitrate + NADP+ -> 2-Oxoglutarate + CO2 + NADPH in the cytosol. Isocitrate Dehydrogenase (NADP), encoded by 657308.3.peg.2492.
- CO2 + Reduced ferredoxin + Succinyl-CoA <-> 2-Oxoglutarate + CoA + Oxidized ferredoxin + H+ in the cytosol. 2-oxoglutarate synthase (rev), encoded by 657308.3.peg.2350 and 657308.3.peg.2351 and 657308.3.peg.2352 and 657308.3.peg.2353.
- Citrate <-> cis-Aconitate + H2O in the cytosol. aconitase (half-reaction A, Citrate hydro-lyase) (EC 4.2.1.3), encoded by 657308.3.peg.2468.
- (S)-malate(2-) + NAD+ <-> H+ + NADH + Oxaloacetate in the cytosol. Malate Dehydrogenase (EC 1.1.1.299, 1.1.1.37), encoded by 657308.3.peg.2578.
- Citrate + CoA + H+ <-> Acetyl-CoA + H2O + Oxaloacetate in the cytosol. Oxaloacetate synthase, reversible, encoded by 657308.3.peg.785.
- ATP + Bicarbonate + pyruvate -> ADP + H+ + Oxaloacetate + phosphate in the cytosol. pyruvate carboxylase (EC 6.4.1.1), encoded by 657308.3.peg.343.
- Fumarate + Ubiquinol-8 -> Ubiquinone-8 + Succinate in the cytosol. fumarate reductase, no gene assigned.
- FAD + Succinate <-> FADH2 + Fumarate in the cytosol. succinate dehydrogenase (EC 1.3.5.1), encoded by (657308.3.peg.1156 and 657308.3.peg.1157) or 657308.3.peg.142 or 657308.3.peg.1960 or 657308.3.peg.2118 or 657308.3.peg.2222 or 657308.3.peg.641.
- Ubiquinone-8 + Succinate -> Fumarate + Ubiquinol-8 in the cytosol. succinate dehydrogenase (irreversible), encoded by (657308.3.peg.1156 and 657308.3.peg.1157) or 657308.3.peg.142 or 657308.3.peg.1960 or 657308.3.peg.2118 or 657308.3.peg.2222 or 657308.3.peg.641.